AGORA2 Carnobacterium maltaricum DSM 20342: Phenylalanine metabolism
Organism: Carnobacterium maltaricum DSM 20342
8 reactions and 9 genes.
Reactions are grouped by the subsystem they have in other AGORA2 strains.

- D-Erythrose 4-phosphate + Water + Phosphoenolpyruvate -> 2-Dehydro-3-deoxy-D-arabino-heptonate 7-phosphate + hydrogenphosphate in the cytoplasm. 3-deoxy-D-arabino-heptulosonate 7-phosphate synthetase (EC 4.1.2.15), encoded by unknown genes and BR77_RS09845.
- 2-Dehydro-3-deoxy-D-arabino-heptonate 7-phosphate -> 3-Dehydroquinate + hydrogenphosphate in the cytoplasm. 3-dehydroquinate synthase (EC 4.2.3.4), encoded by BR77_RS09840.
- 3-Dehydroquinate -> 3-Dehydroshikimate + Water in the cytoplasm. 3-dehydroquinate dehydratase, irreversible (EC 4.2.1.10), encoded by BR77_RS14330.
- 3-Dehydroshikimate + proton + Nicotinamide adenine dinucleotide phosphate - reduced <-> Nicotinamide adenine dinucleotide phosphate + Shikimate in the cytoplasm. shikimate dehydrogenase (EC 1.1.1.25), encoded by BR77_RS14320 or BR77_RS09850.
- ATP + Shikimate -> ADP + proton + Shikimate 5-phosphate in the cytoplasm. shikimate kinase (EC 2.7.1.71), encoded by BR77_RS09820.
- Phosphoenolpyruvate + Shikimate 5-phosphate <-> 5-O-(1-Carboxyvinyl)-3-phosphoshikimate + hydrogenphosphate in the cytoplasm. 3-phosphoshikimate 1-carboxyvinyltransferase (EC 2.5.1.19), encoded by BR77_RS09825.
- 5-O-(1-Carboxyvinyl)-3-phosphoshikimate -> chorismate + hydrogenphosphate in the cytoplasm. chorismate synthase (EC 4.2.3.5), encoded by BR77_RS09835.
- proton + Prephenate -> Carbon dioxide + Water + keto-phenylpyruvate in the cytoplasm. prephenate dehydratase (EC 4.2.1.51), encoded by BR77_RS09815.

Genes: BR77_RS09835, BR77_RS09845, BR77_RS09840, BR77_RS14330, BR77_RS09815, BR77_RS09825, BR77_RS14320, BR77_RS09850, BR77_RS09820